The Consensus Genome-Scale Metabolic Model of Yeast (hongzhonglu/digital_cell_course): Glycerolipid metabolism (part 1 of 2)
Organism: Saccharomyces cerevisiae S288C
188 reactions and 27 genes.

1. alcohol dehydrogenase (glycerol, NADP) (r_0164), EC 1.1.1.-, 1.1.1.21
   D-glyceraldehyde + H+ + NADPH → glycerol + NADP(+)  (cytoplasm)
   Genes: YPR1 [YDR368W] or GRE3 [YHR104W]
   Evidence: PMID 12210903

2. glycerol dehydrogenase (NADP-dependent) (r_0487), EC 1.1.1.156
   glycerol + NADP(+) → glycerone + H+ + NADPH  (cytoplasm)
   Genes: GCY1 [YOR120W]
   Evidence: PMID 11113971

3. dihydroxyacetone kinase (r_0354), EC 2.7.1.28, 2.7.1.29
   ATP + glycerone → ADP + dihydroxyacetone phosphate + H+  (cytoplasm)
   Genes: DAK2 [YFL053W] or DAK1 [YML070W]

4. glycerol kinase (r_0488), EC 2.7.1.30
   ATP + glycerol → ADP + glycerol 3-phosphate + H+  (cytoplasm)
   Genes: GUT1 [YHL032C]

5. glycerol-3-phosphatase (r_0489), EC 3.1.3.21
   glycerol 3-phosphate + H2O → glycerol + phosphate  (cytoplasm)
   Genes: GPP2 [YER062C] or GPP1 [YIL053W]

6. glycerol-3-phosphate acyltransferase (16:0), ER membrane (r_2308), EC 2.3.1.15, 2.3.1.42
   2 H+ + palmitoyl-CoA + glycerol 3-phosphate → CoA + 1-acyl-sn-glycerol 3-phosphate (16:0)  (endoplasmic reticulum membrane)
   Genes: SCT1 [YBL011W] or GPT2 [YKR067W]
   Evidence: PMID 22345606
   Note: model.S(1281,1000) curated (PR #222)

7. 1-acyl-sn-glycerol-3-phosphate acyltransferase (1-16:0, 2-16:1), ER membrane (r_2332), EC 2.3.1.23, 2.3.1.51
   palmitoleoyl-CoA(4-) + 1-acyl-sn-glycerol 3-phosphate (16:0) → CoA + phosphatidate (1-16:0, 2-16:1)  (endoplasmic reticulum membrane)
   Genes: ALE1 [YOR175C]
   Evidence: PMID 22345606

8. PA phosphatase (1-16:0, 2-16:1), ER membrane (r_2344), EC 3.1.3.4
   H2O + phosphatidate (1-16:0, 2-16:1) → 2 H+ + phosphate + diglyceride (1-16:0, 2-16:1)  (endoplasmic reticulum membrane)
   Genes: PAH1 [YMR165C]
   Evidence: PMID 22345606
   Note: model.S(1281,1036) curated (PR #222)

9. diacylglycerol acyltransferase (1-16:0, 2-16:1, 3-16:0), ER membrane (r_2368), EC 2.3.1.20, 2.3.1.22, 2.3.1.26
   palmitoyl-CoA + diglyceride (1-16:0, 2-16:1) → CoA + triglyceride (1-16:0, 2-16:1, 3-16:0)  (endoplasmic reticulum membrane)
   Genes: ARE1 [YCR048W] or ARE2 [YNR019W] or DGA1 [YOR245C]
   Evidence: PMID 22345606

10. diacylglycerol acyltransferase (1-16:0, 2-16:1, 3-16:1), ER membrane (r_2376), EC 2.3.1.20, 2.3.1.22, 2.3.1.26
   palmitoleoyl-CoA(4-) + diglyceride (1-16:0, 2-16:1) → CoA + triglyceride (1-16:0, 2-16:1, 3-16:1)  (endoplasmic reticulum membrane)
   Genes: ARE1 [YCR048W] or ARE2 [YNR019W] or DGA1 [YOR245C]
   Evidence: PMID 22345606

11. diacylglycerol acyltransferase (1-16:0, 2-16:1, 3-18:0), ER membrane (r_2384), EC 2.3.1.20, 2.3.1.22, 2.3.1.26
   stearoyl-CoA + diglyceride (1-16:0, 2-16:1) → CoA + triglyceride (1-16:0, 2-16:1, 3-18:0)  (endoplasmic reticulum membrane)
   Genes: ARE1 [YCR048W] or ARE2 [YNR019W] or DGA1 [YOR245C]
   Evidence: PMID 22345606

12. diacylglycerol acyltransferase (1-16:0, 2-16:1, 3-18:1), ER membrane (r_2392), EC 2.3.1.20, 2.3.1.22, 2.3.1.26
   oleoyl-CoA + diglyceride (1-16:0, 2-16:1) → CoA + triglyceride (1-16:0, 2-16:1, 3-18:1)  (endoplasmic reticulum membrane)
   Genes: ARE1 [YCR048W] or ARE2 [YNR019W] or DGA1 [YOR245C]
   Evidence: PMID 22345606

13. 1-acyl-sn-glycerol-3-phosphate acyltransferase (1-16:0, 2-18:1), ER membrane (r_2333), EC 2.3.1.23, 2.3.1.51
   oleoyl-CoA + 1-acyl-sn-glycerol 3-phosphate (16:0) → CoA + phosphatidate (1-16:0, 2-18:1)  (endoplasmic reticulum membrane)
   Genes: SLC1 [YDL052C] or ALE1 [YOR175C]
   Evidence: PMID 22345606

14. PA phosphatase (1-16:0, 2-18:1), ER membrane (r_2345), EC 3.1.3.4
   H2O + phosphatidate (1-16:0, 2-18:1) → 2 H+ + phosphate + diglyceride (1-16:0, 2-18:1)  (endoplasmic reticulum membrane)
   Genes: PAH1 [YMR165C]
   Evidence: PMID 22345606
   Note: model.S(1281,1037) curated (PR #222)

15. diacylglycerol acyltransferase (1-16:0, 2-18:1, 3-16:0), ER membrane (r_2369), EC 2.3.1.20, 2.3.1.22, 2.3.1.26
   palmitoyl-CoA + diglyceride (1-16:0, 2-18:1) → CoA + triglyceride (1-16:0, 2-18:1, 3-16:0)  (endoplasmic reticulum membrane)
   Genes: ARE1 [YCR048W] or ARE2 [YNR019W] or DGA1 [YOR245C]
   Evidence: PMID 22345606

16. diacylglycerol acyltransferase (1-16:0, 2-18:1, 3-16:1), ER membrane (r_2377), EC 2.3.1.20, 2.3.1.22, 2.3.1.26
   palmitoleoyl-CoA(4-) + diglyceride (1-16:0, 2-18:1) → CoA + triglyceride (1-16:0, 2-18:1, 3-16:1)  (endoplasmic reticulum membrane)
   Genes: ARE1 [YCR048W] or ARE2 [YNR019W] or DGA1 [YOR245C]
   Evidence: PMID 22345606

17. PC (1-16:1, 2-16:1) diacylglycerol (1-16:0, 2-18:1) acyltransferase, ER membrane (r_2981), EC 2.3.1.158
   diglyceride (1-16:0, 2-18:1) + phosphatidylcholine (1-16:1, 2-16:1) ⇌ triglyceride (1-16:0, 2-18:1, 3-16:1) + 1-acylglycerophosphocholine (16:1)  (endoplasmic reticulum membrane)
   Genes: LRO1 [YNR008W]
   Evidence: PMID 22345606

18. diacylglycerol acyltransferase (1-16:0, 2-18:1, 3-18:0), ER membrane (r_2385), EC 2.3.1.20, 2.3.1.22, 2.3.1.26
   stearoyl-CoA + diglyceride (1-16:0, 2-18:1) → CoA + triglyceride (1-16:0, 2-18:1, 3-18:0)  (endoplasmic reticulum membrane)
   Genes: ARE1 [YCR048W] or ARE2 [YNR019W] or DGA1 [YOR245C]
   Evidence: PMID 22345606

19. diacylglycerol acyltransferase (1-16:0, 2-18:1, 3-18:1), ER membrane (r_2393), EC 2.3.1.20, 2.3.1.22, 2.3.1.26
   oleoyl-CoA + diglyceride (1-16:0, 2-18:1) → CoA + triglyceride (1-16:0, 2-18:1, 3-18:1)  (endoplasmic reticulum membrane)
   Genes: ARE1 [YCR048W] or ARE2 [YNR019W] or DGA1 [YOR245C]
   Evidence: PMID 22345606

20. glycerol-3-phosphate acyltransferase (16:1), ER membrane (r_2309), EC 2.3.1.15, 2.3.1.42
   2 H+ + palmitoleoyl-CoA(4-) + glycerol 3-phosphate → CoA + 1-acyl-sn-glycerol 3-phosphate (16:1)  (endoplasmic reticulum membrane)
   Genes: SCT1 [YBL011W] or GPT2 [YKR067W]
   Evidence: PMID 22345606
   Note: model.S(1281,1001) curated (PR #222)

21. 1-acyl-sn-glycerol-3-phosphate acyltransferase (1-16:1, 2-16:1), ER membrane (r_2334), EC 2.3.1.23, 2.3.1.51
   palmitoleoyl-CoA(4-) + 1-acyl-sn-glycerol 3-phosphate (16:1) → CoA + phosphatidate (1-16:1, 2-16:1)  (endoplasmic reticulum membrane)
   Genes: ALE1 [YOR175C]
   Evidence: PMID 22345606

22. PA phosphatase (1-16:1, 2-16:1), ER membrane (r_2346), EC 3.1.3.4
   H2O + phosphatidate (1-16:1, 2-16:1) → 2 H+ + phosphate + diglyceride (1-16:1, 2-16:1)  (endoplasmic reticulum membrane)
   Genes: PAH1 [YMR165C]
   Evidence: PMID 22345606
   Note: model.S(1281,1038) curated (PR #222)

23. diacylglycerol acyltransferase (1-16:1, 2-16:1, 3-16:0), ER membrane (r_2370), EC 2.3.1.20, 2.3.1.22, 2.3.1.26
   palmitoyl-CoA + diglyceride (1-16:1, 2-16:1) → CoA + triglyceride (1-16:1, 2-16:1, 3-16:0)  (endoplasmic reticulum membrane)
   Genes: ARE1 [YCR048W] or ARE2 [YNR019W] or DGA1 [YOR245C]
   Evidence: PMID 22345606

24. diacylglycerol acyltransferase (1-16:1, 2-16:1, 3-16:1), ER membrane (r_2378), EC 2.3.1.20, 2.3.1.22, 2.3.1.26
   palmitoleoyl-CoA(4-) + diglyceride (1-16:1, 2-16:1) → CoA + triglyceride (1-16:1, 2-16:1, 3-16:1)  (endoplasmic reticulum membrane)
   Genes: ARE1 [YCR048W] or ARE2 [YNR019W] or DGA1 [YOR245C]
   Evidence: PMID 22345606

25. diacylglycerol acyltransferase (1-16:1, 2-16:1, 3-18:0), ER membrane (r_2386), EC 2.3.1.20, 2.3.1.22, 2.3.1.26
   stearoyl-CoA + diglyceride (1-16:1, 2-16:1) → CoA + triglyceride (1-16:1, 2-16:1, 3-18:0)  (endoplasmic reticulum membrane)
   Genes: ARE1 [YCR048W] or ARE2 [YNR019W] or DGA1 [YOR245C]
   Evidence: PMID 22345606

26. diacylglycerol acyltransferase (1-16:1, 2-16:1, 3-18:1), ER membrane (r_2394), EC 2.3.1.20, 2.3.1.22, 2.3.1.26
   oleoyl-CoA + diglyceride (1-16:1, 2-16:1) → CoA + triglyceride (1-16:1, 2-16:1, 3-18:1)  (endoplasmic reticulum membrane)
   Genes: ARE1 [YCR048W] or ARE2 [YNR019W] or DGA1 [YOR245C]
   Evidence: PMID 22345606

27. 1-acyl-sn-glycerol-3-phosphate acyltransferase (1-16:1, 2-18:1), ER membrane (r_2335), EC 2.3.1.23, 2.3.1.51
   oleoyl-CoA + 1-acyl-sn-glycerol 3-phosphate (16:1) → CoA + phosphatidate (1-16:1, 2-18:1)  (endoplasmic reticulum membrane)
   Genes: SLC1 [YDL052C] or ALE1 [YOR175C]
   Evidence: PMID 22345606

28. PA phosphatase (1-16:1, 2-18:1), ER membrane (r_2347), EC 3.1.3.4
   H2O + phosphatidate (1-16:1, 2-18:1) → 2 H+ + phosphate + diglyceride (1-16:1, 2-18:1)  (endoplasmic reticulum membrane)
   Genes: PAH1 [YMR165C]
   Evidence: PMID 22345606
   Note: model.S(1281,1039) curated (PR #222)

29. diacylglycerol acyltransferase (1-16:1, 2-18:1, 3-16:0), ER membrane (r_2371), EC 2.3.1.20, 2.3.1.22, 2.3.1.26
   palmitoyl-CoA + diglyceride (1-16:1, 2-18:1) → CoA + triglyceride (1-16:1, 2-18:1, 3-16:0)  (endoplasmic reticulum membrane)
   Genes: ARE1 [YCR048W] or ARE2 [YNR019W] or DGA1 [YOR245C]
   Evidence: PMID 22345606

30. diacylglycerol acyltransferase (1-16:1, 2-18:1, 3-16:1), ER membrane (r_2379), EC 2.3.1.20, 2.3.1.22, 2.3.1.26
   palmitoleoyl-CoA(4-) + diglyceride (1-16:1, 2-18:1) → CoA + triglyceride (1-16:1, 2-18:1, 3-16:1)  (endoplasmic reticulum membrane)
   Genes: ARE1 [YCR048W] or ARE2 [YNR019W] or DGA1 [YOR245C]
   Evidence: PMID 22345606

31. diacylglycerol acyltransferase (1-16:1, 2-18:1, 3-18:0), ER membrane (r_2387), EC 2.3.1.20, 2.3.1.22, 2.3.1.26
   stearoyl-CoA + diglyceride (1-16:1, 2-18:1) → CoA + triglyceride (1-16:1, 2-18:1, 3-18:0)  (endoplasmic reticulum membrane)
   Genes: ARE1 [YCR048W] or ARE2 [YNR019W] or DGA1 [YOR245C]
   Evidence: PMID 22345606

32. diacylglycerol acyltransferase (1-16:1, 2-18:1, 3-18:1), ER membrane (r_2395), EC 2.3.1.20, 2.3.1.22, 2.3.1.26
   oleoyl-CoA + diglyceride (1-16:1, 2-18:1) → CoA + triglyceride (1-16:1, 2-18:1, 3-18:1)  (endoplasmic reticulum membrane)
   Genes: ARE1 [YCR048W] or ARE2 [YNR019W] or DGA1 [YOR245C]
   Evidence: PMID 22345606

33. glycerol-3-phosphate acyltransferase (18:0), ER membrane (r_2310), EC 2.3.1.15, 2.3.1.42
   2 H+ + stearoyl-CoA + glycerol 3-phosphate → CoA + 1-acyl-sn-glycerol 3-phosphate (18:0)  (endoplasmic reticulum membrane)
   Genes: GPT2 [YKR067W]
   Evidence: PMID 22345606
   Note: model.S(1281,1002) curated (PR #222)

34. 1-acyl-sn-glycerol-3-phosphate acyltransferase (1-18:0, 2-16:1), ER membrane (r_2336), EC 2.3.1.23, 2.3.1.51
   palmitoleoyl-CoA(4-) + 1-acyl-sn-glycerol 3-phosphate (18:0) → CoA + phosphatidate (1-18:0, 2-16:1)  (endoplasmic reticulum membrane)
   Genes: ALE1 [YOR175C]
   Evidence: PMID 22345606

35. PA phosphatase (1-18:0, 2-16:1), ER membrane (r_2348), EC 3.1.3.4
   H2O + phosphatidate (1-18:0, 2-16:1) → 2 H+ + phosphate + diglyceride (1-18:0, 2-16:1)  (endoplasmic reticulum membrane)
   Genes: PAH1 [YMR165C]
   Evidence: PMID 22345606
   Note: model.S(1281,1040) curated (PR #222)

36. diacylglycerol acyltransferase (1-18:0, 2-16:1, 3-16:0), ER membrane (r_2372), EC 2.3.1.20, 2.3.1.22, 2.3.1.26
   palmitoyl-CoA + diglyceride (1-18:0, 2-16:1) → CoA + triglyceride (1-18:0, 2-16:1, 3-16:0)  (endoplasmic reticulum membrane)
   Genes: ARE1 [YCR048W] or ARE2 [YNR019W] or DGA1 [YOR245C]
   Evidence: PMID 22345606

37. diacylglycerol acyltransferase (1-18:0, 2-16:1, 3-16:1), ER membrane (r_2380), EC 2.3.1.20, 2.3.1.22, 2.3.1.26
   palmitoleoyl-CoA(4-) + diglyceride (1-18:0, 2-16:1) → CoA + triglyceride (1-18:0, 2-16:1, 3-16:1)  (endoplasmic reticulum membrane)
   Genes: ARE1 [YCR048W] or ARE2 [YNR019W] or DGA1 [YOR245C]
   Evidence: PMID 22345606

38. diacylglycerol acyltransferase (1-18:0, 2-16:1, 3-18:0), ER membrane (r_2388), EC 2.3.1.20, 2.3.1.22, 2.3.1.26
   stearoyl-CoA + diglyceride (1-18:0, 2-16:1) → CoA + triglyceride (1-18:0, 2-16:1, 3-18:0)  (endoplasmic reticulum membrane)
   Genes: ARE1 [YCR048W] or ARE2 [YNR019W] or DGA1 [YOR245C]
   Evidence: PMID 22345606

39. diacylglycerol acyltransferase (1-18:0, 2-16:1, 3-18:1), ER membrane (r_2396), EC 2.3.1.20, 2.3.1.22, 2.3.1.26
   oleoyl-CoA + diglyceride (1-18:0, 2-16:1) → CoA + triglyceride (1-18:0, 2-16:1, 3-18:1)  (endoplasmic reticulum membrane)
   Genes: ARE1 [YCR048W] or ARE2 [YNR019W] or DGA1 [YOR245C]
   Evidence: PMID 22345606

40. 1-acyl-sn-glycerol-3-phosphate acyltransferase (1-18:0, 2-18:1), ER membrane (r_2337), EC 2.3.1.23, 2.3.1.51
   oleoyl-CoA + 1-acyl-sn-glycerol 3-phosphate (18:0) → CoA + phosphatidate (1-18:0, 2-18:1)  (endoplasmic reticulum membrane)
   Genes: SLC1 [YDL052C] or ALE1 [YOR175C]
   Evidence: PMID 22345606

41. PA phosphatase (1-18:0, 2-18:1), ER membrane (r_2349), EC 3.1.3.4
   H2O + phosphatidate (1-18:0, 2-18:1) → 2 H+ + phosphate + diglyceride (1-18:0, 2-18:1)  (endoplasmic reticulum membrane)
   Genes: PAH1 [YMR165C]
   Evidence: PMID 22345606
   Note: model.S(1281,1041) curated (PR #222)

42. diacylglycerol acyltransferase (1-18:0, 2-18:1, 3-16:0), ER membrane (r_2373), EC 2.3.1.20, 2.3.1.22, 2.3.1.26
   palmitoyl-CoA + diglyceride (1-18:0, 2-18:1) → CoA + triglyceride (1-18:0, 2-18:1, 3-16:0)  (endoplasmic reticulum membrane)
   Genes: ARE1 [YCR048W] or ARE2 [YNR019W] or DGA1 [YOR245C]
   Evidence: PMID 22345606

43. diacylglycerol acyltransferase (1-18:0, 2-18:1, 3-16:1), ER membrane (r_2381), EC 2.3.1.20, 2.3.1.22, 2.3.1.26
   palmitoleoyl-CoA(4-) + diglyceride (1-18:0, 2-18:1) → CoA + triglyceride (1-18:0, 2-18:1, 3-16:1)  (endoplasmic reticulum membrane)
   Genes: ARE1 [YCR048W] or ARE2 [YNR019W] or DGA1 [YOR245C]
   Evidence: PMID 22345606

44. diacylglycerol acyltransferase (1-18:0, 2-18:1, 3-18:0), ER membrane (r_2389), EC 2.3.1.20, 2.3.1.22, 2.3.1.26
   stearoyl-CoA + diglyceride (1-18:0, 2-18:1) → CoA + triglyceride (1-18:0, 2-18:1, 3-18:0)  (endoplasmic reticulum membrane)
   Genes: ARE1 [YCR048W] or ARE2 [YNR019W] or DGA1 [YOR245C]
   Evidence: PMID 22345606

45. diacylglycerol acyltransferase (1-18:0, 2-18:1, 3-18:1), ER membrane (r_2397), EC 2.3.1.20, 2.3.1.22, 2.3.1.26
   oleoyl-CoA + diglyceride (1-18:0, 2-18:1) → CoA + triglyceride (1-18:0, 2-18:1, 3-18:1)  (endoplasmic reticulum membrane)
   Genes: ARE1 [YCR048W] or ARE2 [YNR019W] or DGA1 [YOR245C]
   Evidence: PMID 22345606

46. glycerol-3-phosphate acyltransferase (16:0), lipid particle (r_2316), EC 2.3.1.15, 2.3.1.42
   glycerol 3-phosphate [lipid particle] + 2 H+ [endoplasmic reticulum membrane] + palmitoyl-CoA [lipid particle] → CoA [lipid particle] + 1-acyl-sn-glycerol 3-phosphate (16:0) [lipid particle]
   Genes: GPT2 [YKR067W]
   Evidence: PMID 22345606
   Note: model.S(1281,1008) curated (PR #222)

47. 1-acyl-sn-glycerol-3-phosphate acyltransferase (1-16:0, 2-18:1), lipid particle (r_2340), EC 2.3.1.51, 3.1.1.3
   oleoyl-CoA + 1-acyl-sn-glycerol 3-phosphate (16:0) → CoA + phosphatidate (1-16:0, 2-18:1)  (lipid particle)
   Genes: SLC1 [YDL052C] or TGL4 [YKR089C] or TGL5 [YOR081C]
   Evidence: PMID 22345606

48. glycerol-3-phosphate acyltransferase (16:1), lipid particle (r_2317), EC 2.3.1.15, 2.3.1.42
   glycerol 3-phosphate [lipid particle] + 2 H+ [endoplasmic reticulum membrane] + palmitoleoyl-CoA(4-) [lipid particle] → CoA [lipid particle] + 1-acyl-sn-glycerol 3-phosphate (16:1) [lipid particle]
   Genes: GPT2 [YKR067W]
   Evidence: PMID 22345606
   Note: model.S(1281,1009) curated (PR #222)

49. 1-acyl-sn-glycerol-3-phosphate acyltransferase (1-16:1, 2-18:1), lipid particle (r_2341), EC 2.3.1.51, 3.1.1.3
   oleoyl-CoA + 1-acyl-sn-glycerol 3-phosphate (16:1) → CoA + phosphatidate (1-16:1, 2-18:1)  (lipid particle)
   Genes: SLC1 [YDL052C] or TGL4 [YKR089C] or TGL5 [YOR081C]
   Evidence: PMID 22345606

50. glycerol-3-phosphate acyltransferase (18:0), lipid particle (r_2318), EC 2.3.1.15, 2.3.1.42
   glycerol 3-phosphate [lipid particle] + 2 H+ [endoplasmic reticulum membrane] + stearoyl-CoA [lipid particle] → CoA [lipid particle] + 1-acyl-sn-glycerol 3-phosphate (18:0) [lipid particle]
   Genes: GPT2 [YKR067W]
   Evidence: PMID 22345606
   Note: model.S(1281,1010) curated (PR #222)

51. 1-acyl-sn-glycerol-3-phosphate acyltransferase (1-18:0, 2-18:1), lipid particle (r_2342), EC 2.3.1.51, 3.1.1.3
   oleoyl-CoA + 1-acyl-sn-glycerol 3-phosphate (18:0) → CoA + phosphatidate (1-18:0, 2-18:1)  (lipid particle)
   Genes: SLC1 [YDL052C] or TGL4 [YKR089C] or TGL5 [YOR081C]
   Evidence: PMID 22345606

52. 1-acyl-sn-glycerol-3-phosphate acyltransferase (1-18:1, 2-16:1), ER membrane (r_2338), EC 2.3.1.23, 2.3.1.51
   palmitoleoyl-CoA(4-) + 1-acyl-sn-glycerol 3-phosphate (18:1) → CoA + phosphatidate (1-18:1, 2-16:1)  (endoplasmic reticulum membrane)
   Genes: ALE1 [YOR175C]
   Evidence: PMID 22345606

53. PA phosphatase (1-18:1, 2-16:1), ER membrane (r_2350), EC 3.1.3.4
   H2O + phosphatidate (1-18:1, 2-16:1) → 2 H+ + phosphate + diglyceride (1-18:1, 2-16:1)  (endoplasmic reticulum membrane)
   Genes: PAH1 [YMR165C]
   Evidence: PMID 22345606
   Note: model.S(1281,1042) curated (PR #222)

54. diacylglycerol acyltransferase (1-18:1, 2-16:1, 3-16:0), ER membrane (r_2374), EC 2.3.1.20, 2.3.1.22, 2.3.1.26
   palmitoyl-CoA + diglyceride (1-18:1, 2-16:1) → CoA + triglyceride (1-18:1, 2-16:1, 3-16:0)  (endoplasmic reticulum membrane)
   Genes: ARE1 [YCR048W] or ARE2 [YNR019W] or DGA1 [YOR245C]
   Evidence: PMID 22345606

55. diacylglycerol acyltransferase (1-18:1, 2-16:1, 3-16:1), ER membrane (r_2382), EC 2.3.1.20, 2.3.1.22, 2.3.1.26
   palmitoleoyl-CoA(4-) + diglyceride (1-18:1, 2-16:1) → CoA + triglyceride (1-18:1, 2-16:1, 3-16:1)  (endoplasmic reticulum membrane)
   Genes: ARE1 [YCR048W] or ARE2 [YNR019W] or DGA1 [YOR245C]
   Evidence: PMID 22345606

56. diacylglycerol acyltransferase (1-18:1, 2-16:1, 3-18:0), ER membrane (r_2390), EC 2.3.1.20, 2.3.1.22, 2.3.1.26
   stearoyl-CoA + diglyceride (1-18:1, 2-16:1) → CoA + triglyceride (1-18:1, 2-16:1, 3-18:0)  (endoplasmic reticulum membrane)
   Genes: ARE1 [YCR048W] or ARE2 [YNR019W] or DGA1 [YOR245C]
   Evidence: PMID 22345606

57. diacylglycerol acyltransferase (1-18:1, 2-16:1, 3-18:1), ER membrane (r_2398), EC 2.3.1.20, 2.3.1.22, 2.3.1.26
   oleoyl-CoA + diglyceride (1-18:1, 2-16:1) → CoA + triglyceride (1-18:1, 2-16:1, 3-18:1)  (endoplasmic reticulum membrane)
   Genes: ARE1 [YCR048W] or ARE2 [YNR019W] or DGA1 [YOR245C]
   Evidence: PMID 22345606

58. 1-acyl-sn-glycerol-3-phosphate acyltransferase (1-18:1, 2-18:1), ER membrane (r_2339), EC 2.3.1.23, 2.3.1.51
   oleoyl-CoA + 1-acyl-sn-glycerol 3-phosphate (18:1) → CoA + phosphatidate (1-18:1, 2-18:1)  (endoplasmic reticulum membrane)
   Genes: SLC1 [YDL052C] or ALE1 [YOR175C]
   Evidence: PMID 22345606

59. PA phosphatase (1-18:1, 2-18:1), ER membrane (r_2351), EC 3.1.3.4
   H2O + phosphatidate (1-18:1, 2-18:1) → 2 H+ + phosphate + diglyceride (1-18:1, 2-18:1)  (endoplasmic reticulum membrane)
   Genes: PAH1 [YMR165C]
   Evidence: PMID 22345606
   Note: model.S(1281,1043) curated (PR #222)

60. diacylglycerol acyltransferase (1-18:1, 2-18:1, 3-16:0), ER membrane (r_2375), EC 2.3.1.20, 2.3.1.22, 2.3.1.26
   palmitoyl-CoA + diglyceride (1-18:1, 2-18:1) → CoA + triglyceride (1-18:1, 2-18:1, 3-16:0)  (endoplasmic reticulum membrane)
   Genes: ARE1 [YCR048W] or ARE2 [YNR019W] or DGA1 [YOR245C]
   Evidence: PMID 22345606

61. diacylglycerol acyltransferase (1-18:1, 2-18:1, 3-16:1), ER membrane (r_2383), EC 2.3.1.20, 2.3.1.22, 2.3.1.26
   palmitoleoyl-CoA(4-) + diglyceride (1-18:1, 2-18:1) → CoA + triglyceride (1-18:1, 2-18:1, 3-16:1)  (endoplasmic reticulum membrane)
   Genes: ARE1 [YCR048W] or ARE2 [YNR019W] or DGA1 [YOR245C]
   Evidence: PMID 22345606

62. diacylglycerol acyltransferase (1-18:1, 2-18:1, 3-18:0), ER membrane (r_2391), EC 2.3.1.20, 2.3.1.22, 2.3.1.26
   stearoyl-CoA + diglyceride (1-18:1, 2-18:1) → CoA + triglyceride (1-18:1, 2-18:1, 3-18:0)  (endoplasmic reticulum membrane)
   Genes: ARE1 [YCR048W] or ARE2 [YNR019W] or DGA1 [YOR245C]
   Evidence: PMID 22345606

63. diacylglycerol acyltransferase (1-18:1, 2-18:1, 3-18:1), ER membrane (r_2399), EC 2.3.1.20, 2.3.1.22, 2.3.1.26
   oleoyl-CoA + diglyceride (1-18:1, 2-18:1) → CoA + triglyceride (1-18:1, 2-18:1, 3-18:1)  (endoplasmic reticulum membrane)
   Genes: ARE1 [YCR048W] or ARE2 [YNR019W] or DGA1 [YOR245C]
   Evidence: PMID 22345606

64. 1-acyl-sn-glycerol-3-phosphate acyltransferase (1-18:1, 2-18:1), lipid particle (r_2343), EC 2.3.1.51, 3.1.1.3
   oleoyl-CoA + 1-acyl-sn-glycerol 3-phosphate (18:1) → CoA + phosphatidate (1-18:1, 2-18:1)  (lipid particle)
   Genes: SLC1 [YDL052C] or TGL4 [YKR089C] or TGL5 [YOR081C]
   Evidence: PMID 22345606

65. lysoPA phosphatase (16:0), vacuolar membrane (r_3244), EC 3.1.3.4, 3.1.3.81
   H2O + 1-acyl-sn-glycerol 3-phosphate (16:0) → phosphate + 2 H+ + 1-monoglyceride (16:0)  (vacuolar membrane)
   Genes: DPP1 [YDR284C]
   Evidence: PMID 22345606
   Note: model.S(1658,1918) curated (PR #222)

66. lysoPA phosphatase (16:1), vacuolar membrane (r_3245), EC 3.1.3.4, 3.1.3.81
   H2O + 1-acyl-sn-glycerol 3-phosphate (16:1) → phosphate + 2 H+ + 1-monoglyceride (16:1)  (vacuolar membrane)
   Genes: DPP1 [YDR284C]
   Evidence: PMID 22345606
   Note: model.S(1658,1919) curated (PR #222)

67. lysoPA phosphatase (18:0), vacuolar membrane (r_3246), EC 3.1.3.4, 3.1.3.81
   H2O + 1-acyl-sn-glycerol 3-phosphate (18:0) → phosphate + 2 H+ + 1-monoglyceride (18:0)  (vacuolar membrane)
   Genes: DPP1 [YDR284C]
   Evidence: PMID 22345606
   Note: model.S(1658,1920) curated (PR #222)

68. lysoPA phosphatase (18:1), vacuolar membrane (r_3247), EC 3.1.3.4, 3.1.3.81
   H2O + 1-acyl-sn-glycerol 3-phosphate (18:1) → phosphate + 2 H+ + 1-monoglyceride (18:1)  (vacuolar membrane)
   Genes: DPP1 [YDR284C]
   Evidence: PMID 22345606
   Note: model.S(1658,1921) curated (PR #222)

69. MAG lipase (1-16:0), lipid particle (r_3308), EC 3.1.1.23
   H2O + 1-monoglyceride (16:0) → H+ + palmitate + glycerol  (lipid particle)
   Genes: YJU3 [YKL094W]
   Evidence: PMID 22345606

70. MAG lipase (1-16:1), lipid particle (r_3309), EC 3.1.1.23
   H2O + 1-monoglyceride (16:1) → H+ + palmitoleate + glycerol  (lipid particle)
   Genes: YJU3 [YKL094W]
   Evidence: PMID 22345606

71. MAG lipase (1-18:0), lipid particle (r_3310), EC 3.1.1.23
   H2O + 1-monoglyceride (18:0) → H+ + stearate + glycerol  (lipid particle)
   Genes: YJU3 [YKL094W]
   Evidence: PMID 22345606

72. MAG lipase (1-18:1), lipid particle (r_3311), EC 3.1.1.23
   H2O + 1-monoglyceride (18:1) → H+ + oleate + glycerol  (lipid particle)
   Genes: YJU3 [YKL094W]
   Evidence: PMID 22345606

73. PC phospholipase A2 (1-16:0, 2-16:1), lipid particle (r_3316), EC 3.1.1.3
   H2O + phosphatidylcholine (1-16:0, 2-16:1) → H+ + palmitoleate + 1-acylglycerophosphocholine (16:0)  (lipid particle)
   Genes: TGL4 [YKR089C]
   Evidence: PMID 22345606

74. PC phospholipase A2 (1-16:1, 2-16:1), lipid particle (r_3317), EC 3.1.1.3
   H2O + phosphatidylcholine (1-16:1, 2-16:1) → H+ + palmitoleate + 1-acylglycerophosphocholine (16:1)  (lipid particle)
   Genes: TGL4 [YKR089C]
   Evidence: PMID 22345606

75. PC phospholipase A2 (1-18:0, 2-16:1), lipid particle (r_3318), EC 3.1.1.3
   H2O + phosphatidylcholine (1-18:0, 2-16:1) → H+ + palmitoleate + 1-acylglycerophosphocholine (18:0)  (lipid particle)
   Genes: TGL4 [YKR089C]
   Evidence: PMID 22345606

76. PC phospholipase A2 (1-18:1, 2-16:1), lipid particle (r_3319), EC 3.1.1.3
   H2O + phosphatidylcholine (1-18:1, 2-16:1) → H+ + palmitoleate + 1-acylglycerophosphocholine (18:1)  (lipid particle)
   Genes: TGL4 [YKR089C]
   Evidence: PMID 22345606

77. PC phospholipase A2 (1-16:0, 2-18:1), lipid particle (r_3320), EC 3.1.1.3
   H2O + phosphatidylcholine (1-16:0, 2-18:1) → H+ + oleate + 1-acylglycerophosphocholine (16:0)  (lipid particle)
   Genes: TGL4 [YKR089C]
   Evidence: PMID 22345606

78. PC phospholipase A2 (1-16:1, 2-18:1), lipid particle (r_3321), EC 3.1.1.3
   H2O + phosphatidylcholine (1-16:1, 2-18:1) → H+ + oleate + 1-acylglycerophosphocholine (16:1)  (lipid particle)
   Genes: TGL4 [YKR089C]
   Evidence: PMID 22345606

79. PC phospholipase A2 (1-18:0, 2-18:1), lipid particle (r_3322), EC 3.1.1.3
   H2O + phosphatidylcholine (1-18:0, 2-18:1) → H+ + oleate + 1-acylglycerophosphocholine (18:0)  (lipid particle)
   Genes: TGL4 [YKR089C]
   Evidence: PMID 22345606

80. PC phospholipase A2 (1-18:1, 2-18:1), lipid particle (r_3323), EC 3.1.1.3
   H2O + phosphatidylcholine (1-18:1, 2-18:1) → H+ + oleate + 1-acylglycerophosphocholine (18:1)  (lipid particle)
   Genes: TGL4 [YKR089C]
   Evidence: PMID 22345606

81. PE phospholipase A2 (1-16:0, 2-16:1), lipid particle (r_3324), EC 3.1.1.3
   H2O + phosphatidylethanolamine (1-16:0, 2-16:1) → H+ + palmitoleate + 1-acylglycerophosphoethanolamine (16:0)  (lipid particle)
   Genes: TGL4 [YKR089C]
   Evidence: PMID 22345606

82. PE phospholipase A2 (1-16:1, 2-16:1), lipid particle (r_3325), EC 3.1.1.3
   H2O + phosphatidylethanolamine (1-16:1, 2-16:1) → H+ + palmitoleate + 1-acylglycerophosphoethanolamine (16:1)  (lipid particle)
   Genes: TGL4 [YKR089C]
   Evidence: PMID 22345606

83. PE phospholipase A2 (1-18:0, 2-16:1), lipid particle (r_3326), EC 3.1.1.3
   H2O + phosphatidylethanolamine (1-18:0, 2-16:1) → H+ + palmitoleate + 1-acylglycerophosphoethanolamine (18:0)  (lipid particle)
   Genes: TGL4 [YKR089C]
   Evidence: PMID 22345606

84. PE phospholipase A2 (1-18:1, 2-16:1), lipid particle (r_3327), EC 3.1.1.3
   H2O + phosphatidylethanolamine (1-18:1, 2-16:1) → H+ + palmitoleate + 1-acylglycerophosphoethanolamine (18:1)  (lipid particle)
   Genes: TGL4 [YKR089C]
   Evidence: PMID 22345606

85. PE phospholipase A2 (1-16:0, 2-18:1), lipid particle (r_3328), EC 3.1.1.3
   H2O + phosphatidylethanolamine (1-16:0, 2-18:1) → H+ + oleate + 1-acylglycerophosphoethanolamine (16:0)  (lipid particle)
   Genes: TGL4 [YKR089C]
   Evidence: PMID 22345606

86. PE phospholipase A2 (1-16:1, 2-18:1), lipid particle (r_3329), EC 3.1.1.3
   H2O + phosphatidylethanolamine (1-16:1, 2-18:1) → H+ + oleate + 1-acylglycerophosphoethanolamine (16:1)  (lipid particle)
   Genes: TGL4 [YKR089C]
   Evidence: PMID 22345606

87. PE phospholipase A2 (1-18:0, 2-18:1), lipid particle (r_3330), EC 3.1.1.3
   H2O + phosphatidylethanolamine (1-18:0, 2-18:1) → H+ + oleate + 1-acylglycerophosphoethanolamine (18:0)  (lipid particle)
   Genes: TGL4 [YKR089C]
   Evidence: PMID 22345606

88. PE phospholipase A2 (1-18:1, 2-18:1), lipid particle (r_3331), EC 3.1.1.3
   H2O + phosphatidylethanolamine (1-18:1, 2-18:1) → H+ + oleate + 1-acylglycerophosphoethanolamine (18:1)  (lipid particle)
   Genes: TGL4 [YKR089C]
   Evidence: PMID 22345606

89. PA kinase (1-16:0, 2-16:1), Golgi membrane (r_3332)
   phosphatidate (1-16:0, 2-16:1) + H+ + ATP ⇌ ADP + 1,2-diacylglycerol 3-diphosphate (1-16:0, 2-16:1)  (Golgi membrane)
   Note: model.S(1640,2934) curated (PR #222)

90. PA kinase (1-16:1, 2-16:1), Golgi membrane (r_3333)
   phosphatidate (1-16:1, 2-16:1) + H+ + ATP ⇌ ADP + 1,2-diacylglycerol 3-diphosphate (1-16:1, 2-16:1)  (Golgi membrane)
   Note: model.S(1640,2935) curated (PR #222)

91. PA kinase (1-18:0, 2-16:1), Golgi membrane (r_3334)
   phosphatidate (1-18:0, 2-16:1) + H+ + ATP ⇌ ADP + 1,2-diacylglycerol 3-diphosphate (1-18:0, 2-16:1)  (Golgi membrane)
   Note: model.S(1640,2936) curated (PR #222)

92. PA kinase (1-18:1, 2-16:1), Golgi membrane (r_3335)
   phosphatidate (1-18:1, 2-16:1) + H+ + ATP ⇌ ADP + 1,2-diacylglycerol 3-diphosphate (1-18:1, 2-16:1)  (Golgi membrane)
   Note: model.S(1640,2937) curated (PR #222)

93. PA kinase (1-16:0, 2-18:1), Golgi membrane (r_3336)
   phosphatidate (1-16:0, 2-18:1) + H+ + ATP ⇌ ADP + 1,2-diacylglycerol 3-diphosphate (1-16:0, 2-18:1)  (Golgi membrane)
   Note: model.S(1640,2938) curated (PR #222)